Reactions with no subsystem in Candidatus Vesicomyidisocius calyptogenae
Subsystem of KBase model GCF_000010405.1, a genome-scale metabolic model of Candidatus Vesicomyidisocius calyptogenae. It holds 175 reactions and 141 genes.

reaction | equation | compartment | EC | gene rule | PMID
rxn00973_c0: citrate hydroxymutase | Citrate <-> Isocitrate | cytosol | 4.2.1.3 | COSY_RS04470 | -
rxn05457_c0: [Acyl-carrier-protein] acetyltransferase | CoA + Myristoyl-ACP <-> Myristoyl-CoA + ACP | cytosol | - | COSY_RS04145 | -
rxn10203_c0: myristoyl-glycerol-3-phosphate O-acyltransferase | Glycerol-3-phosphate + Myristoyl-CoA -> CoA + 1-tetradecanoyl-sn-glycerol 3-phosphate | cytosol | 2.3.1.15 | COSY_RS02220 and COSY_RS04315 | -
rxn10212_c0: myristoyl-1-acylglycerol-3-phosphate O-acyltransferase | H+ + Myristoyl-CoA + 1-tetradecanoyl-sn-glycerol 3-phosphate -> CoA + 1,2-ditetradecanoyl-sn-glycerol 3-phosphate | cytosol | 2.3.1.51 | COSY_RS02235 | -
rxn05459_c0: stearyl-ACP:[acyl-carrier-protein] transferase | CoA + H+ + Octodecanoyl-ACP <-> strcoa + ACP | cytosol | 2.3.1.3 | COSY_RS04145 | -
rxn10213_c0: stearoyl-1-acylglycerol-3-phosphate O-acyltransferase | H+ + strcoa + 1-octadecanoyl-sn-glycerol 3-phosphate -> CoA + 1,2-dioctadecanoyl-sn-glycerol 3-phosphate | cytosol | 2.3.1.51 | COSY_RS02235 | -
rxn05453_c0: 13-methyl-tetra-decanoyl-ACP:[acyl-carrier-protein] transferase | CoA + 2 H+ + 13-methyl-tetra-decanoyl-ACP <-> fa3coa + ACP | cytosol | 2.3.1.0 | COSY_RS04145 | -
rxn10208_c0: isopentadecanoyl-glycerol-3-phosphate O-acyltransferase | Glycerol-3-phosphate + fa3coa -> CoA + 1-isopentadecanoyl-sn-glycerol 3-phosphate | cytosol | 2.3.1.15 | COSY_RS02220 and COSY_RS04315 | -
rxn10217_c0: isopentadecanoyl-1-acylglycerol-3-phosphate O-acyltransferase | fa3coa + 1-isopentadecanoyl-sn-glycerol 3-phosphate -> CoA + H+ + 1,2-diisopentadecanoyl-sn-glycerol 3-phosphate | cytosol | 2.3.1.51 | COSY_RS02235 | -
rxn10223_c0: isopentadecanoyl-phosphatidate cytidylyltransferase | CTP + 1,2-diisopentadecanoyl-sn-glycerol 3-phosphate <-> PPi + H+ + CDP-1,2-diisopentadecanoylglycerol | cytosol | 2.7.7.41 | COSY_RS00130 | -
rxn10262_c0: isopentadecanoyl-CDPdiacylglycerol:sn-glycerol-3-phosphate 3-phosphatidyltransferase | Glycerol-3-phosphate + CDP-1,2-diisopentadecanoylglycerol <-> CMP + Diisopentadecanoylphosphatidylglycerophosphate | cytosol | 2.7.8.5 | COSY_RS00775 | -
rxn10229_c0: isopentadecanoyl-CDPdiacylglycerol-serine O-phosphatidyltransferase | L-Serine + CDP-1,2-diisopentadecanoylglycerol -> CMP + 2 H+ + Diisopentadecanoylphosphatidylserine | cytosol | 2.7.8.8 | COSY_RS02055 | -
rxn10235_c0: isopentadecanoyl-phosphatidylserine decarboxylase | 2 H+ + Diisopentadecanoylphosphatidylserine <-> CO2 + Diisopentadecanoylphosphatidylethanolamine | cytosol | 4.1.1.65 | COSY_RS01625 | -
rxn05358_c0: 2-methylbutanoyl-CoA:[acyl-carrier-protein] transferase | 2-Methylbutyryl-CoA + ACP <-> CoA + H+ + 2-methylbutyryl-ACP | cytosol | 2.3.1.0 | COSY_RS04145 | -
rxn05359_c0: 4-methyl-3-oxo-hexanoyl-ACP:malonyl-[acyl-carrier-protein] C-acyltransferase (decarboxylating) | Malonyl-acyl-carrierprotein- + 2-methylbutyryl-ACP -> CO2 + ACP + 4-methyl-3-oxo-hexanoyl-ACP | cytosol | 2.3.1.0 | COSY_RS02600 and COSY_RS02215 | -
rxn05408_c0: 2-methylpropionyl-CoA:[acyl-carrier-protein] transferase | Isobutyryl-CoA + ACP <-> CoA + H+ + isobutyryl-ACP | cytosol | 2.3.1.0 | COSY_RS04145 | -
rxn05409_c0: 2-methylpropionyl-ACP:malonyl-[acyl-carrier-protein] C-acyltransferase (decarboxylating) | Malonyl-acyl-carrierprotein- + isobutyryl-ACP -> CO2 + ACP + 4-methyl-3-oxo-pentanoyl-ACP | cytosol | 2.3.1.0 | COSY_RS02600 and COSY_RS02215 | -
rxn05452_c0: 14-methyl-hexa-decanoyl-ACP:[acyl-carrier-protein] transferase | CoA + 2 H+ + 14-methyl-hexa-decanoyl-ACP <-> fa12coa + ACP | cytosol | 2.3.1.0 | COSY_RS04145 | -
rxn10215_c0: anteisoheptadecanoyl-1-acylglycerol-3-phosphate O-acyltransferase | fa12coa + 1-anteisoheptadecanoyl-sn-glycerol 3-phosphate -> CoA + H+ + 1,2-dianteisoheptadecanoyl-sn-glycerol 3-phosphate | cytosol | 2.3.1.51 | COSY_RS02235 | -
rxn10221_c0: anteisoheptadecanoyl-phosphatidate cytidylyltransferase | CTP + 1,2-dianteisoheptadecanoyl-sn-glycerol 3-phosphate <-> PPi + H+ + CDP-1,2-dianteisoheptadecanoylglycerol | cytosol | 2.7.7.41 | COSY_RS00130 | -
rxn10227_c0: anteisoheptadecanoyl-CDPdiacylglycerol-serine O-phosphatidyltransferase | L-Serine + CDP-1,2-dianteisoheptadecanoylglycerol -> CMP + 2 H+ + Dianteisoheptadecanoylphosphatidylserine | cytosol | 2.7.8.8 | COSY_RS02055 | -
rxn10233_c0: anteisoheptadecanoyl-phosphatidylserine decarboxylase | 2 H+ + Dianteisoheptadecanoylphosphatidylserine <-> CO2 + Dianteisoheptadecanoylphosphatidylethanolamine | cytosol | 4.1.1.65 | COSY_RS01625 | -
bio1_biomass: GramNegativeBiomass auto biomass | 35.5403 H2O + 40.1102 ATP + 0.00309647 NAD + 0.00309647 NADP + 0.00309647 CoA + 0.00309647 FAD + 0.00309647 Pyridoxal phosphate + 0.00309647 S-Adenosyl-L-methionine + 0.219088 L-Glutamate + 0.00309647 Heme + 0.00309647 Mn2+ + 0.50987 Glycine + 0.00309647 Zn2+ + 0.427934 L-Alanine + 0.135407 GTP + 0.285438 L-Lysine + 0.200831 L-Aspartate + 0.00309647 GSH + 0.00309647 Sulfate + 0.246697 L-Arginine + 0.0841036 CTP + 0.219088 L-Glutamine + 0.179456 L-Serine + 0.00309647 TPP + 0.00309647 Cu2+ + 0.127801 L-Methionine + 0.0908319 UTP + 0.00309647 Ca2+ + 0.0472019 L-Tryptophan + 0.154519 L-Phenylalanine + 0.120677 L-Tyrosine + 0.0761465 L-Cysteine + 0.00309647 Tetrahydrofolate + 0.00309647 Cl- + 0.375389 L-Leucine + 0.0219204 dATP + 0.00309647 Putrescine + 0.0792636 L-Histidine + 0.184355 L-Proline + 0.200831 L-Asparagine + 0.00309647 Co2+ + 0.352233 L-Valine + 0.211073 L-Threonine + 0.00309647 Calomide + 0.00309647 10-Formyltetrahydrofolate + 0.00309647 K+ + 0.00309647 Riboflavin + 0.010127 dGTP + 0.00309647 Mg + 0.00309647 Spermidine + 0.241799 L-Isoleucine + 0.00309647 5-Methyltetrahydrofolate + 0.010127 dCTP + 0.0219204 TTP + 0.00309647 Siroheme + 0.0250106 Bactoprenyl diphosphate + 0.00309647 Fe2+ + 0.00309647 fe3 + 0.00309647 ACP + 0.00309647 2-Demethylmenaquinone 8 + 0.0250106 core oligosaccharide lipid A + 0.00309647 Menaquinone 8 + 0.010648 phosphatidylethanolamine dioctadecanoyl + 0.010648 Phosphatidylglycerol dioctadecanoyl + 0.00309647 Ubiquinone-8 + 0.0250106 Peptidoglycan polymer (n subunits) + 0.010648 Diisoheptadecanoylphosphatidylethanolamine + 0.010648 Dianteisoheptadecanoylphosphatidylethanolamine + 0.010648 Diisoheptadecanoylphosphatidylglycerol + 0.010648 Dianteisoheptadecanoylphosphatidylglycerol + 0.010648 Stearoylcardiolipin (B. subtilis) + 0.010648 Isoheptadecanoylcardiolipin (B. subtilis) + 0.010648 Anteisoheptadecanoylcardiolipin (B. subtilis) + Protein biosynthesis + DNA replication + RNA transcription -> 40 ADP + 39.9969 Phosphate + 0.484613 PPi + 40 H+ + 0.00309647 Dimethylbenzimidazole + 0.00309647 Cobinamide + Biomass + 0.00309647 apo-ACP + 0.0250106 Peptidoglycan polymer (n-1 subunits) | cytosol | - | - | -
rxn10199_c0: Peptidoglycan subunit synthesis | Undecaprenyl-diphospho-N-acetylmuramoyl--N-acetylglucosamine-L-ala-D-glu-meso-2-6-diaminopimeloyl-D-ala-D-ala + Peptidoglycan polymer (n-1 subunits) -> Bactoprenyl diphosphate + Peptidoglycan polymer (n subunits) | cytosol | - | - | -
rxn10260_c0: anteisoheptadecanoyl-CDPdiacylglycerol:sn-glycerol-3-phosphate 3-phosphatidyltransferase | Glycerol-3-phosphate + CDP-1,2-dianteisoheptadecanoylglycerol <-> CMP + Dianteisoheptadecanoylphosphatidylglycerophosphate | cytosol | 2.7.8.5 | COSY_RS00775 | -
rxn10266_c0: anteisoheptadecanoyl-Phosphatidylglycerophosphate phosphohydrolase | H2O + Dianteisoheptadecanoylphosphatidylglycerophosphate -> Phosphate + H+ + Dianteisoheptadecanoylphosphatidylglycerol | cytosol | 3.1.3.27 | - | -
rxn10338_c0: anteisoheptadecanoyl-cardiolipin synthase | 2 Dianteisoheptadecanoylphosphatidylglycerol -> Glycerol + Anteisoheptadecanoylcardiolipin (B. subtilis) | cytosol | - | - | -
rxn10206_c0: anteisoheptadecanoyl-glycerol-3-phosphate O-acyltransferase | Glycerol-3-phosphate + fa12coa -> CoA + 1-anteisoheptadecanoyl-sn-glycerol 3-phosphate | cytosol | 2.3.1.15 | COSY_RS02220 and COSY_RS04315 | -
rxn05451_c0: 12-methyl-tetra-decanoyl-ACP:[acyl-carrier-protein] transferase | CoA + 2 H+ + 12-methyl-tetra-decanoyl-ACP <-> fa4coa + ACP | cytosol | 2.3.1.0 | COSY_RS04145 | -
rxn10209_c0: anteisopentadecanoyl-glycerol-3-phosphate O-acyltransferase | Glycerol-3-phosphate + fa4coa -> CoA + 1-anteisopentadecanoyl-sn-glycerol 3-phosphate | cytosol | 2.3.1.15 | COSY_RS02220 and COSY_RS04315 | -
rxn10218_c0: anteisopentadecanoyl-1-acylglycerol-3-phosphate O-acyltransferase | fa4coa + 1-anteisopentadecanoyl-sn-glycerol 3-phosphate -> CoA + H+ + 1,2-dianteisopentadecanoyl-sn-glycerol 3-phosphate | cytosol | 2.3.1.51 | COSY_RS02235 | -
rxn10224_c0: anteisopentadecanoyl-phosphatidate cytidylyltransferase | CTP + 1,2-dianteisopentadecanoyl-sn-glycerol 3-phosphate <-> PPi + H+ + CDP-1,2-dianteisopentadecanoylglycerol | cytosol | 2.7.7.41 | COSY_RS00130 | -
rxn10230_c0: anteisopentadecanoyl-CDPdiacylglycerol-serine O-phosphatidyltransferase | L-Serine + CDP-1,2-dianteisopentadecanoylglycerol -> CMP + 2 H+ + Dianteisopentadecanoylphosphatidylserine | cytosol | 2.7.8.8 | COSY_RS02055 | -
rxn10236_c0: anteisopentadecanoyl-phosphatidylserine decarboxylase | 2 H+ + Dianteisopentadecanoylphosphatidylserine <-> CO2 + Dianteisopentadecanoylphosphatidylethanolamine | cytosol | 4.1.1.65 | COSY_RS01625 | -
rxn10263_c0: anteisopentadecanoyl-CDPdiacylglycerol:sn-glycerol-3-phosphate 3-phosphatidyltransferase | Glycerol-3-phosphate + CDP-1,2-dianteisopentadecanoylglycerol <-> CMP + Dianteisopentadecanoylphosphatidylglycerophosphate | cytosol | 2.7.8.5 | COSY_RS00775 | -
rxn05455_c0: 12-methyl-tridecanoyl-ACP:[acyl-carrier-protein] transferase | CoA + 2 H+ + 12-methyl-tridecanoyl-ACP <-> fa1coa + ACP | cytosol | 2.3.1.0 | COSY_RS04145 | -
rxn10216_c0: isotetradecanoyl-1-acylglycerol-3-phosphate O-acyltransferase | fa1coa + 1-isotetradecanoyl-sn-glycerol 3-phosphate -> CoA + H+ + 1,2-diisotetradecanoyl-sn-glycerol 3-phosphate | cytosol | 2.3.1.51 | COSY_RS02235 | -
rxn10222_c0: isotetradecanoyl-phosphatidate cytidylyltransferase | CTP + 1,2-diisotetradecanoyl-sn-glycerol 3-phosphate <-> PPi + H+ + CDP-1,2-diisotetradecanoylglycerol | cytosol | 2.7.7.41 | COSY_RS00130 | -
rxn10228_c0: isotetradecanoyl-CDPdiacylglycerol-serine O-phosphatidyltransferase | L-Serine + CDP-1,2-diisotetradecanoylglycerol -> CMP + 2 H+ + Diisotetradecanoylphosphatidylserine | cytosol | 2.7.8.8 | COSY_RS02055 | -
rxn10234_c0: isotetradecanoyl-phosphatidylserine decarboxylase | 2 H+ + Diisotetradecanoylphosphatidylserine <-> CO2 + Diisotetradecanoylphosphatidylethanolamine | cytosol | 4.1.1.65 | COSY_RS01625 | -
rxn10261_c0: isotetradecanoyl-CDPdiacylglycerol:sn-glycerol-3-phosphate 3-phosphatidyltransferase | Glycerol-3-phosphate + CDP-1,2-diisotetradecanoylglycerol <-> CMP + Diisotetradecanoylphosphatidylglycerophosphate | cytosol | 2.7.8.5 | COSY_RS00775 | -
rxn10207_c0: isotetradecanoyl-glycerol-3-phosphate O-acyltransferase | Glycerol-3-phosphate + fa1coa -> CoA + 1-isotetradecanoyl-sn-glycerol 3-phosphate | cytosol | 2.3.1.15 | COSY_RS02220 and COSY_RS04315 | -
rxn05454_c0: 15-methyl-hexa-decanoyl-ACP:[acyl-carrier-protein] transferase | CoA + 2 H+ + 15-methyl-hexa-decanoyl-ACP <-> fa11coa + ACP | cytosol | 2.3.1.0 | COSY_RS04145 | -
rxn10205_c0: isoheptadecanoyl-glycerol-3-phosphate O-acyltransferase | Glycerol-3-phosphate + fa11coa -> CoA + 1-isoheptadecanoyl-sn-glycerol 3-phosphate | cytosol | 2.3.1.15 | COSY_RS02220 and COSY_RS04315 | -
rxn10214_c0: isoheptadecanoyl-1-acylglycerol-3-phosphate O-acyltransferase | fa11coa + 1-isoheptadecanoyl-sn-glycerol 3-phosphate -> CoA + H+ + 1,2-diisoheptadecanoyl-sn-glycerol 3-phosphate | cytosol | 2.3.1.51 | COSY_RS02235 | -
rxn10220_c0: isoheptadecanoyl-phosphatidate cytidylyltransferase | CTP + 1,2-diisoheptadecanoyl-sn-glycerol 3-phosphate <-> PPi + H+ + CDP-1,2-diisoheptadecanoylglycerol | cytosol | 2.7.7.41 | COSY_RS00130 | -
rxn10226_c0: isoheptadecanoyl-CDPdiacylglycerol-serine O-phosphatidyltransferase | L-Serine + CDP-1,2-diisoheptadecanoylglycerol -> CMP + 2 H+ + Diisoheptadecanoylphosphatidylserine | cytosol | 2.7.8.8 | COSY_RS02055 | -
rxn10232_c0: isoheptadecanoyl-phosphatidylserine decarboxylase | 2 H+ + Diisoheptadecanoylphosphatidylserine <-> CO2 + Diisoheptadecanoylphosphatidylethanolamine | cytosol | 4.1.1.65 | COSY_RS01625 | -
rxn10259_c0: isoheptadecanoyl-CDPdiacylglycerol:sn-glycerol-3-phosphate 3-phosphatidyltransferase | Glycerol-3-phosphate + CDP-1,2-diisoheptadecanoylglycerol <-> CMP + Diisoheptadecanoylphosphatidylglycerophosphate | cytosol | 2.7.8.5 | COSY_RS00775 | -
rxn10265_c0: isoheptadecanoyl-Phosphatidylglycerophosphate phosphohydrolase | H2O + Diisoheptadecanoylphosphatidylglycerophosphate -> Phosphate + H+ + Diisoheptadecanoylphosphatidylglycerol | cytosol | 3.1.3.27 | - | -
rxn10337_c0: isoheptadecanoyl-cardiolipin synthase | 2 Diisoheptadecanoylphosphatidylglycerol -> Glycerol + Isoheptadecanoylcardiolipin (B. subtilis) | cytosol | - | - | -
rxn05456_c0: 14-methyl-pentadecanoyl-ACP:[acyl-carrier-protein] transferase | CoA + 2 H+ + 14-methyl-pentadecanoyl-ACP <-> fa6coa + ACP | cytosol | 2.3.1.0 | COSY_RS04145 | -
rxn10219_c0: isohexadecanoyl-1-acylglycerol-3-phosphate O-acyltransferase | fa6coa + 1-isohexadecanoyl-sn-glycerol 3-phosphate -> CoA + H+ + 1,2-diisohexadecanoyl-sn-glycerol 3-phosphate | cytosol | 2.3.1.51 | COSY_RS02235 | -
rxn10225_c0: isohexadecanoyl-phosphatidate cytidylyltransferase | CTP + 1,2-diisohexadecanoyl-sn-glycerol 3-phosphate <-> PPi + H+ + CDP-1,2-diisohexadecanoylglycerol | cytosol | 2.7.7.41 | COSY_RS00130 | -
rxn10231_c0: isohexadecanoyl-CDPdiacylglycerol-serine O-phosphatidyltransferase | L-Serine + CDP-1,2-diisohexadecanoylglycerol -> CMP + 2 H+ + Diisohexadecanoylphosphatidylserine | cytosol | 2.7.8.8 | COSY_RS02055 | -
rxn10237_c0: isohexadecanoyl-phosphatidylserine decarboxylase | 2 H+ + Diisohexadecanoylphosphatidylserine <-> CO2 + Diisohexadecanoylphosphatidylethanolamine | cytosol | 4.1.1.65 | COSY_RS01625 | -
rxn10264_c0: isohexadecanoyl-CDPdiacylglycerol:sn-glycerol-3-phosphate 3-phosphatidyltransferase | Glycerol-3-phosphate + CDP-1,2-diisohexadecanoylglycerol <-> CMP + Diisohexadecanoylphosphatidylglycerophosphate | cytosol | 2.7.8.5 | COSY_RS00775 | -
rxn10210_c0: isohexadecanoyl-glycerol-3-phosphate O-acyltransferase | Glycerol-3-phosphate + fa6coa -> CoA + 1-isohexadecanoyl-sn-glycerol 3-phosphate | cytosol | 2.3.1.15 | COSY_RS02220 and COSY_RS04315 | -
rxn05383_c0: 3-methylbutanoyl-CoA:[acyl-carrier-protein] transferase | Isovaleryl-CoA + ACP <-> CoA + H+ + isovaleryl-ACP | cytosol | 2.3.1.0 | COSY_RS04145 | -
rxn05384_c0: 3-methylbutanoyl-ACP:malonyl-[acyl-carrier-protein] C-acyltransferase (decarboxylating) | Malonyl-acyl-carrierprotein- + isovaleryl-ACP -> CO2 + ACP + 5-methyl-3-oxo-hexanoyl-ACP | cytosol | 2.3.1.0 | COSY_RS02600 and COSY_RS02215 | -
rxn05385_c0: 5-methyl-3-oxo-hexanoyl-ACP:NADP+ oxidoreductase | NADPH + H+ + 5-methyl-3-oxo-hexanoyl-ACP <-> NADP + 5-methyl-3-hydroxy-hexanoyl-ACP | cytosol | 1.1.1.0 | COSY_RS04140 | -
rxn05386_c0: 5-methyl-3-hydroxy-hexanoyl-ACP hydro-lyase | 5-methyl-3-hydroxy-hexanoyl-ACP -> H2O + 5-methyl-trans-hex-2-enoyl-ACP | cytosol | 4.2.1.0 | - | -
rxn05439_c0: 5-methyl-trans-hex-2-enoyl-ACP:NAD+ oxidoreductase (A-specific) | NADH + H+ + 5-methyl-trans-hex-2-enoyl-ACP -> NAD + 5-methyl-hexanoyl-ACP | cytosol | 1.3.1.0 | COSY_RS03010 | -
rxn05388_c0: 5-methyl-hexanoyl-ACP:malonyl-[acyl-carrier-protein] C-acyltransferase (decarboxylating) | Malonyl-acyl-carrierprotein- + 5-methyl-hexanoyl-ACP -> CO2 + ACP + 7-methyl-3-oxo-octanoyl-ACP | cytosol | 2.3.1.0 | COSY_RS02600 and COSY_RS02215 | -
rxn05389_c0: 7-methyl-3-oxo-octanoyl-ACP:NADP+ oxidoreductase | NADPH + H+ + 7-methyl-3-oxo-octanoyl-ACP <-> NADP + 7-methyl-3-hydroxy-octanoyl-ACP | cytosol | 1.1.1.0 | COSY_RS04140 | -
rxn05390_c0: 7-methyl-3-hydroxy-octanoyl-ACP hydro-lyase | 7-methyl-3-hydroxy-octanoyl-ACP -> H2O + 7-methyl-trans-oct-2-enoyl-ACP | cytosol | 4.2.1.0 | - | -
rxn05440_c0: 7-methyl-trans-oct-2-enoyl-ACP:NAD+ oxidoreductase (A-specific) | NADH + H+ + 7-methyl-trans-oct-2-enoyl-ACP -> NAD + 7-methyl-octanoyl-ACP | cytosol | 1.3.1.0 | COSY_RS03010 | -
rxn05392_c0: 7-methyl-octanoyl-ACP:malonyl-[acyl-carrier-protein] C-acyltransferase (decarboxylating) | Malonyl-acyl-carrierprotein- + 7-methyl-octanoyl-ACP -> CO2 + ACP + 9-methyl-3-oxo-decanoyl-ACP | cytosol | 2.3.1.0 | COSY_RS02600 and COSY_RS02215 | -
rxn05393_c0: 9-methyl-3-oxo-decanoyl-ACP:NADP+ oxidoreductase | NADPH + H+ + 9-methyl-3-oxo-decanoyl-ACP <-> NADP + 9-methyl-3-hydroxy-decanoyl-ACP | cytosol | 1.1.1.0 | COSY_RS04140 | -
rxn05394_c0: 9-methyl-3-hydroxy-decanoyl-ACP hydro-lyase | 9-methyl-3-hydroxy-decanoyl-ACP -> H2O + 9-methyl-trans-dec-2-enoyl-ACP | cytosol | 4.2.1.0 | - | -
rxn05441_c0: 9-methyl-trans-dec-2-enoyl-ACP:NAD+ oxidoreductase (A-specific) | NADH + H+ + 9-methyl-trans-dec-2-enoyl-ACP -> NAD + 9-methyl-decanoyl-ACP | cytosol | 1.3.1.0 | COSY_RS03010 | -
rxn05396_c0: 9-methyl-decanoyl-ACP:malonyl-[acyl-carrier-protein] C-acyltransferase (decarboxylating) | Malonyl-acyl-carrierprotein- + 9-methyl-decanoyl-ACP -> CO2 + ACP + 11-methyl-3-oxo-dodecanoyl-ACP | cytosol | 2.3.1.0 | COSY_RS02600 and COSY_RS02215 | -
rxn05397_c0: 11-methyl-3-oxo-dodecanoyl-ACP:NADP+ oxidoreductase | NADPH + H+ + 11-methyl-3-oxo-dodecanoyl-ACP <-> NADP + 11-methyl-3-hydroxy-dodecanoyl-ACP | cytosol | 1.1.1.0 | COSY_RS04140 | -
rxn05398_c0: 11-methyl-3-hydroxy-dodecanoyl-ACP hydro-lyase | 11-methyl-3-hydroxy-dodecanoyl-ACP -> H2O + 11-methyl-trans-dodec-2-enoyl-ACP | cytosol | 4.2.1.0 | - | -
rxn05442_c0: 11-methyl-trans-dodec-2-enoyl-ACP:NAD+ oxidoreductase (A-specific) | NADH + H+ + 11-methyl-trans-dodec-2-enoyl-ACP -> NAD + 11-methyl-dodecanoyl-ACP | cytosol | 1.3.1.0 | COSY_RS03010 | -
rxn05400_c0: 11-methyl-dodecanoyl-ACP:malonyl-[acyl-carrier-protein] C-acyltransferase (decarboxylating) | Malonyl-acyl-carrierprotein- + 11-methyl-dodecanoyl-ACP -> CO2 + ACP + 13-methyl-3-oxo-tetra-decanoyl-ACP | cytosol | 2.3.1.0 | COSY_RS02600 and COSY_RS02215 | -
rxn05401_c0: 13-methyl-3-oxo-tetra-decanoyl-ACP:NADP+ oxidoreductase | NADPH + H+ + 13-methyl-3-oxo-tetra-decanoyl-ACP <-> NADP + 13-methyl-3-hydroxy-tetra-decanoyl-ACP | cytosol | 1.1.1.0 | COSY_RS04140 | -
rxn05402_c0: 13-methyl-3-hydroxy-tetra-decanoyl-ACP hydro-lyase | 13-methyl-3-hydroxy-tetra-decanoyl-ACP -> H2O + 13-methyl-trans-tetra-dec-2-enoyl-ACP | cytosol | 4.2.1.0 | - | -
rxn05443_c0: 13-methyl-trans-tetra-dec-2-enoyl-ACP:NAD+ oxidoreductase (A-specific) | NADH + H+ + 13-methyl-trans-tetra-dec-2-enoyl-ACP -> NAD + 13-methyl-tetra-decanoyl-ACP | cytosol | 1.3.1.0 | COSY_RS03010 | -
rxn05404_c0: 13-methyl-tetra-decanoyl-ACP:malonyl-[acyl-carrier-protein] C-acyltransferase (decarboxylating) | Malonyl-acyl-carrierprotein- + 13-methyl-tetra-decanoyl-ACP -> CO2 + ACP + 15-methyl-3-oxo-hexa-decanoyl-ACP | cytosol | 2.3.1.0 | COSY_RS02600 and COSY_RS02215 | -
rxn05405_c0: 15-methyl-3-oxo-hexa-decanoyl-ACP:NADP+ oxidoreductase | NADPH + H+ + 15-methyl-3-oxo-hexa-decanoyl-ACP <-> NADP + 15-methyl-3-hydroxy-hexa-decanoyl-ACP | cytosol | 1.1.1.0 | COSY_RS04140 | -
rxn05406_c0: 15-methyl-3-hydroxy-hexa-decanoyl-ACP hydro-lyase | 15-methyl-3-hydroxy-hexa-decanoyl-ACP -> H2O + 15-methyl-trans-hexa-dec-2-enoyl-ACP | cytosol | 4.2.1.0 | - | -
rxn05444_c0: 15-methyl-trans-hexa-dec-2-enoyl-ACP:NAD+ oxidoreductase (A-specific) | NADH + H+ + 15-methyl-trans-hexa-dec-2-enoyl-ACP -> NAD + 15-methyl-hexa-decanoyl-ACP | cytosol | 1.3.1.0 | COSY_RS03010 | -
rxn05410_c0: 4-methyl-3-oxo-pentanoyl-ACP:NADP+ oxidoreductase | NADPH + H+ + 4-methyl-3-oxo-pentanoyl-ACP <-> NADP + 4-methyl-3-hydroxy-pentanoyl-ACP | cytosol | 1.1.1.0 | COSY_RS04140 | -
rxn05360_c0: 4-methyl-3-oxo-hexanoyl-ACP:NADP+ oxidoreductase | NADPH + H+ + 4-methyl-3-oxo-hexanoyl-ACP <-> NADP + 4-methyl-3-hydroxy-hexanoyl-ACP | cytosol | 1.1.1.0 | COSY_RS04140 | -
rxn05361_c0: 4-methyl-3-hydroxy-hexanoyl-ACP hydro-lyase | 4-methyl-3-hydroxy-hexanoyl-ACP -> H2O + 4-methyl-trans-hex-2-enoyl-ACP | cytosol | 4.2.1.0 | - | -
rxn05433_c0: 4-methyl-trans-hex-2-enoyl-ACP:NAD+ oxidoreductase (A-specific) | NADH + H+ + 4-methyl-trans-hex-2-enoyl-ACP -> NAD + 4-methyl-hexanoyl-ACP | cytosol | 1.3.1.0 | COSY_RS03010 | -
rxn05363_c0: 4-methyl-hexanoyl-ACP:malonyl-[acyl-carrier-protein] C-acyltransferase (decarboxylating) | Malonyl-acyl-carrierprotein- + 4-methyl-hexanoyl-ACP -> CO2 + ACP + 6-methyl-3-oxo-octanoyl-ACP | cytosol | 2.3.1.0 | COSY_RS02600 and COSY_RS02215 | -
rxn05364_c0: 6-methyl-3-oxo-octanoyl-ACP:NADP+ oxidoreductase | NADPH + H+ + 6-methyl-3-oxo-octanoyl-ACP <-> NADP + 6-methyl-3-hydroxy-octanoyl-ACP | cytosol | 1.1.1.0 | COSY_RS04140 | -
rxn05365_c0: 6-methyl-3-hydroxy-octanoyl-ACP hydro-lyase | 6-methyl-3-hydroxy-octanoyl-ACP -> H2O + 6-methyl-trans-oct-2-enoyl-ACP | cytosol | 4.2.1.0 | - | -
rxn05434_c0: 6-methyl-trans-oct-2-enoyl-ACP:NAD+ oxidoreductase (A-specific) | NADH + H+ + 6-methyl-trans-oct-2-enoyl-ACP -> NAD + 6-methyl-octanoyl-ACP | cytosol | 1.3.1.0 | COSY_RS03010 | -
rxn05367_c0: 6-methyl-octanoyl-ACP:malonyl-[acyl-carrier-protein] C-acyltransferase (decarboxylating) | Malonyl-acyl-carrierprotein- + 6-methyl-octanoyl-ACP -> CO2 + ACP + 8-methyl-3-oxo-decanoyl-ACP | cytosol | 2.3.1.0 | COSY_RS02600 and COSY_RS02215 | -
rxn05368_c0: 8-methyl-3-oxo-decanoyl-ACP:NADP+ oxidoreductase | NADPH + H+ + 8-methyl-3-oxo-decanoyl-ACP <-> NADP + 8-methyl-3-hydroxy-decanoyl-ACP | cytosol | 1.1.1.0 | COSY_RS04140 | -
rxn05369_c0: 8-methyl-3-hydroxy-decanoyl-ACP hydro-lyase | 8-methyl-3-hydroxy-decanoyl-ACP -> H2O + 8-methyl-trans-dec-2-enoyl-ACP | cytosol | 4.2.1.0 | - | -
rxn05435_c0: 8-methyl-trans-dec-2-enoyl-ACP:NAD+ oxidoreductase (A-specific) | NADH + H+ + 8-methyl-trans-dec-2-enoyl-ACP -> NAD + 8-methyl-decanoyl-ACP | cytosol | 1.3.1.0 | COSY_RS03010 | -
rxn05371_c0: 8-methyl-decanoyl-ACP:malonyl-[acyl-carrier-protein] C-acyltransferase (decarboxylating) | Malonyl-acyl-carrierprotein- + 8-methyl-decanoyl-ACP -> CO2 + ACP + 10-methyl-3-oxo-dodecanoyl-ACP | cytosol | 2.3.1.0 | COSY_RS02600 and COSY_RS02215 | -
rxn05372_c0: 10-methyl-3-oxo-dodecanoyl-ACP:NADP+ oxidoreductase | NADPH + H+ + 10-methyl-3-oxo-dodecanoyl-ACP <-> NADP + 10-methyl-3-hydroxy-dodecanoyl-ACP | cytosol | 1.1.1.0 | COSY_RS04140 | -
rxn05373_c0: 10-methyl-3-hydroxy-dodecanoyl-ACP hydro-lyase | 10-methyl-3-hydroxy-dodecanoyl-ACP -> H2O + 10-methyl-trans-dodec-2-enoyl-ACP | cytosol | 4.2.1.0 | - | -
rxn05436_c0: 10-methyl-trans-dodec-2-enoyl-ACP:NAD+ oxidoreductase (A-specific) | NADH + H+ + 10-methyl-trans-dodec-2-enoyl-ACP -> NAD + 10-methyl-dodecanoyl-ACP | cytosol | 1.3.1.0 | COSY_RS03010 | -
rxn05375_c0: 10-methyl-dodecanoyl-ACP:malonyl-[acyl-carrier-protein] C-acyltransferase (decarboxylating) | Malonyl-acyl-carrierprotein- + 10-methyl-dodecanoyl-ACP -> CO2 + ACP + 12-methyl-3-oxo-tetra-decanoyl-ACP | cytosol | 2.3.1.0 | COSY_RS02600 and COSY_RS02215 | -
rxn05376_c0: 12-methyl-3-oxo-tetra-decanoyl-ACP:NADP+ oxidoreductase | NADPH + H+ + 12-methyl-3-oxo-tetra-decanoyl-ACP <-> NADP + 12-methyl-3-hydroxy-tetra-decanoyl-ACP | cytosol | 1.1.1.0 | COSY_RS04140 | -
rxn05377_c0: 12-methyl-3-hydroxy-tetra-decanoyl-ACP hydro-lyase | 12-methyl-3-hydroxy-tetra-decanoyl-ACP -> H2O + 12-methyl-trans-tetra-dec-2-enoyl-ACP | cytosol | 4.2.1.0 | - | -
rxn05437_c0: 12-methyl-trans-tetra-dec-2-enoyl-ACP:NAD+ oxidoreductase (A-specific) | NADH + H+ + 12-methyl-trans-tetra-dec-2-enoyl-ACP -> NAD + 12-methyl-tetra-decanoyl-ACP | cytosol | 1.3.1.0 | COSY_RS03010 | -
rxn05379_c0: 12-methyl-tetra-decanoyl-ACP:malonyl-[acyl-carrier-protein] C-acyltransferase (decarboxylating) | Malonyl-acyl-carrierprotein- + 12-methyl-tetra-decanoyl-ACP -> CO2 + ACP + 14-methyl-3-oxo-hexa-decanoyl-ACP | cytosol | 2.3.1.0 | COSY_RS02600 and COSY_RS02215 | -
rxn05380_c0: 14-methyl-3-oxo-hexa-decanoyl-ACP:NADP+ oxidoreductase | NADPH + H+ + 14-methyl-3-oxo-hexa-decanoyl-ACP <-> NADP + 14-methyl-3-hydroxy-hexa-decanoyl-ACP | cytosol | 1.1.1.0 | COSY_RS04140 | -
rxn05381_c0: 14-methyl-3-hydroxy-hexa-decanoyl-ACP hydro-lyase | 14-methyl-3-hydroxy-hexa-decanoyl-ACP -> H2O + 14-methyl-trans-hexa-dec-2-enoyl-ACP | cytosol | 4.2.1.0 | - | -
rxn05438_c0: 14-methyl-trans-hexa-dec-2-enoyl-ACP:NAD+ oxidoreductase (A-specific) | NADH + H+ + 14-methyl-trans-hexa-dec-2-enoyl-ACP -> NAD + 14-methyl-hexa-decanoyl-ACP | cytosol | 1.3.1.0 | COSY_RS03010 | -
rxn13783_c0: DNA replication | -> DNA replication | cytosol | - | COSY_RS00670 and COSY_RS00015 and COSY_RS01425 and COSY_RS01315 and COSY_RS00005 and COSY_RS01405 and COSY_RS00610 and COSY_RS02330 and COSY_RS01480 and COSY_RS02140 and COSY_RS02585 and COSY_RS03655 and COSY_RS04720 and COSY_RS01060 and COSY_RS01390 and COSY_RS00010 | -
rxn12008_c0: rxn12008 | Isopentenyldiphosphate + all-trans-Heptaprenyl diphosphate -> PPi + H+ + Farnesylfarnesylgeraniol | cytosol | 2.5.1.- | COSY_RS01660 | -
rxn12637_c0: aminopeptidase | H2O + gly-asp-L <-> Glycine + L-Aspartate | cytosol | 3.4.13.18 | COSY_RS01820 or COSY_RS01020 | -
rxn12846_c0: Gly-Phe aminopeptidase | H2O + Gly-Phe <-> Glycine + L-Phenylalanine | cytosol | 3.4.11.2 | COSY_RS01820 or COSY_RS01020 | -
rxn12641_c0: aminopeptidase | H2O + L-alanylglycine <-> Glycine + L-Alanine | cytosol | 3.4.13.18 | COSY_RS01820 or COSY_RS01020 | -
rxn12847_c0: Gly-Try aminopeptidase | H2O + Gly-Tyr <-> Glycine + L-Tyrosine | cytosol | 3.4.11.2 | COSY_RS01820 or COSY_RS01020 | -
rxn12646_c0: aminopeptidase | H2O + Gly-Gln <-> Glycine + L-Glutamine | cytosol | 3.4.13.18 | COSY_RS01820 or COSY_RS01020 | -
rxn12844_c0: Gly-Cys aminopeptidase | H2O + Gly-Cys <-> Glycine + L-Cysteine | cytosol | 3.4.11.2 | COSY_RS01820 or COSY_RS01020 | -
rxn12634_c0: methionyl aminopeptidase | H2O + gly-glu-L <-> L-Glutamate + Glycine | cytosol | - | COSY_RS01820 or COSY_RS01020 | -
rxn01210_c0: 10-Formyltetrahydrofolate:L-glutamate ligase (ADP-forming) | ATP + L-Glutamate + 10-Formyltetrahydrofolate -> ADP + Phosphate + H+ + 10-Formyl-THF-L-glutamate | cytosol | 6.3.2.12, 6.3.2.17 | COSY_RS04510 | -
rxn12640_c0: methionyl aminopeptidase | H2O + ala-L-glu-L <-> L-Glutamate + L-Alanine | cytosol | - | COSY_RS01820 or COSY_RS01020 | -
rxn02339_c0: 4-Hydroxy-L-glutamate:2-oxoglutarate aminotransferase | 2-Oxoglutarate + 4-Hydroxy-L-glutamate <-> L-Glutamate + 4-Hydroxy-2-oxoglutarate | cytosol | 2.6.1.23 | COSY_RS01965 | -
rxn12644_c0: methionyl aminopeptidase | H2O + ala-L-Thr-L <-> L-Alanine + L-Threonine | cytosol | - | COSY_RS01820 or COSY_RS01020 | -
rxn12639_c0: aminopeptidase | H2O + Ala-Gln <-> L-Alanine + L-Glutamine | cytosol | 3.4.13.18 | COSY_RS01820 or COSY_RS01020 | -
rxn12633_c0: aminopeptidase | H2O + ala-L-asp-L <-> L-Alanine + L-Aspartate | cytosol | 3.4.13.18 | COSY_RS01820 or COSY_RS01020 | -
rxn12642_c0: aminopeptidase | H2O + Ala-His <-> L-Alanine + L-Histidine | cytosol | 3.4.13.18 | COSY_RS01820 or COSY_RS01020 | -
rxn12636_c0: methionyl aminopeptidase | H2O + H+ + met-L-ala-L <-> L-Alanine + L-Methionine | cytosol | - | COSY_RS01820 or COSY_RS01020 | -
rxn12635_c0: aminopeptidase | H2O + Gly-Met <-> Glycine + L-Methionine | cytosol | 3.4.13.18 | COSY_RS01820 or COSY_RS01020 | -
rxn12845_c0: Gly-Leu aminopeptidase | H2O + Gly-Leu <-> Glycine + L-Leucine | cytosol | 3.4.11.2 | COSY_RS01820 or COSY_RS01020 | -
rxn12645_c0: methionyl aminopeptidase | H2O + gly-asn-L <-> Glycine + L-Asparagine | cytosol | - | COSY_RS01820 or COSY_RS01020 | -
rxn13143_c0: Threonine dehydrogenase | NADH + Acetate + Glycine + 2 H+ -> H2O + NAD + L-Threonine | cytosol | - | - | -
rxn10060_c0: NAD kinase (dTTP) | NAD + TTP <-> NADP + H+ + dTDP | cytosol | 2.7.1.23 | COSY_RS04810 | -
rxn12638_c0: methionyl aminopeptidase | H2O + gly-pro-L -> Glycine + L-Proline | cytosol | - | COSY_RS01820 or COSY_RS01020 | -
rxn05229_c0: NCAIR synthetase and NCAIR mutase | ATP + H2CO3 + AIR -> ADP + Phosphate + H+ + 5'-Phosphoribosyl-4-carboxy-5-aminoimidazole | cytosol | - | COSY_RS03830 and COSY_RS03835 | -
rxn05450_c0: 14-methyl-trans-pentadec-2-enoyl-ACP:NAD+ oxidoreductase (A-specific) | NADH + H+ + 14-methyl-trans-pentadec-2-enoyl-ACP -> NAD + 14-methyl-pentadecanoyl-ACP | cytosol | 1.3.1.0 | COSY_RS03010 | -
rxn09997_c0: 4-amino-5-hydroxymethyl-2-methylpyrimidine synthetase | H2O + AIR <-> 0.5 O2 + Phosphate + H+ + Glycolaldehyde + Toxopyrimidine | cytosol | - | COSY_RS01870 | -
rxn06673_c0: Acetyl-CoA:carbon-dioxide ligase (ADP-forming) | Acetyl-CoA + Carboxybiotin-carboxyl-carrier protein -> Malonyl-CoA + Holo-[carboxylase] | cytosol | 6.4.1.2 | COSY_RS00625 and COSY_RS04665 | -
rxn05448_c0: 10-methyl-trans-undec-2-enoyl-ACP:NAD+ oxidoreductase (A-specific) | NADH + H+ + 10-methyl-trans-undec-2-enoyl-ACP -> NAD + 10-methyl-undecanoyl-ACP | cytosol | 1.3.1.0 | COSY_RS03010 | -
rxn05425_c0: 10-methyl-undecanoyl-ACP:malonyl-[acyl-carrier-protein] C-acyltransferase (decarboxylating) | Malonyl-acyl-carrierprotein- + 10-methyl-undecanoyl-ACP -> CO2 + ACP + 12-methyl-3-oxo-tridecanoyl-ACP | cytosol | 2.3.1.0 | COSY_RS02600 and COSY_RS02215 | -
rxn05426_c0: 12-methyl-3-oxo-tridecanoyl-ACP:NADP+ oxidoreductase | NADPH + H+ + 12-methyl-3-oxo-tridecanoyl-ACP <-> NADP + 12-methyl-3-hydroxy-tridecanoyl-ACP | cytosol | 1.1.1.0 | COSY_RS04140 | -
rxn05446_c0: 6-methyl-trans-hept-2-enoyl-ACP:NAD+ oxidoreductase (A-specific) | NADH + H+ + 6-methyl-trans-hept-2-enoyl-ACP -> NAD + 6-methyl-heptanoyl-ACP | cytosol | 1.3.1.0 | COSY_RS03010 | -
rxn05417_c0: 6-methyl-heptanoyl-ACP:malonyl-[acyl-carrier-protein] C-acyltransferase (decarboxylating) | Malonyl-acyl-carrierprotein- + 6-methyl-heptanoyl-ACP -> CO2 + ACP + 8-methyl-3-oxo-nonanoyl-ACP | cytosol | 2.3.1.0 | COSY_RS02600 and COSY_RS02215 | -
rxn05418_c0: 8-methyl-3-oxo-nonanoyl-ACP:NADP+ oxidoreductase | NADPH + H+ + 8-methyl-3-oxo-nonanoyl-ACP <-> NADP + 8-methyl-3-hydroxy-nonanoyl-ACP | cytosol | 1.1.1.0 | COSY_RS04140 | -
rxn09562_c0: guanylate kinase (GMP:dATP) | H+ + dATP + GMP <-> GDP + dADP | cytosol | - | COSY_RS02560 | -
rxn13784_c0: RNA transcription | -> RNA transcription | cytosol | - | COSY_RS03690 and COSY_RS01290 and COSY_RS03695 and COSY_RS00955 and COSY_RS00555 and COSY_RS02835 and COSY_RS00285 and COSY_RS04735 and COSY_RS00970 | -
rxn00058_c0: Ferrocytochrome-c:oxygen oxidoreductase | O2 + 4 H+ + 4 Cytochrome c2+ <-> 2 H2O + 4 Cytochrome c3+ | cytosol | 1.7.2.1, 1.9.3.1 | COSY_RS00170 or COSY_RS00210 or COSY_RS00175 or COSY_RS00205 or COSY_RS00200 or COSY_RS00185 | -
rxn12643_c0: aminopeptidase | H2O + Ala-Leu -> L-Alanine + L-Leucine | cytosol | 3.4.13.18 | COSY_RS01820 or COSY_RS01020 | -
rxn13782_c0: Protein biosynthesis | -> Protein biosynthesis | cytosol | - | COSY_RS00895 and COSY_RS00925 and COSY_RS00905 and COSY_RS00940 and COSY_RS00860 and COSY_RS04460 and COSY_RS00845 and COSY_RS02960 and COSY_RS00885 and COSY_RS00835 and COSY_RS03055 and COSY_RS01610 and COSY_RS02975 and COSY_RS03590 and COSY_RS00495 and COSY_RS04680 and COSY_RS04480 and COSY_RS00910 and COSY_RS00890 and COSY_RS00900 and COSY_RS01585 and COSY_RS03100 and COSY_RS00855 and COSY_RS03480 and COSY_RS02970 and COSY_RS00920 and COSY_RS00935 and COSY_RS00420 and COSY_RS00620 and COSY_RS01380 and COSY_RS00850 and COSY_RS01605 and COSY_RS04055 and COSY_RS00880 and COSY_RS00660 and COSY_RS00830 and COSY_RS00960 and COSY_RS02985 and COSY_RS03360 and COSY_RS00805 and COSY_RS02170 and COSY_RS04555 and COSY_RS02130 and COSY_RS03065 and COSY_RS03060 and COSY_RS00825 and COSY_RS00870 and COSY_RS00840 and COSY_RS01575 and COSY_RS02225 and COSY_RS01600 and COSY_RS02740 and COSY_RS00950 and COSY_RS04730 and COSY_RS00965 and COSY_RS00945 and COSY_RS03440 and COSY_RS00810 and COSY_RS04155 and COSY_RS04240 and COSY_RS00025 and COSY_RS03705 and COSY_RS02620 and COSY_RS00865 and COSY_RS04010 and COSY_RS04895 and COSY_RS04475 and COSY_RS03710 and COSY_RS00915 and COSY_RS01810 and COSY_RS04245 and COSY_RS04150 and COSY_RS03700 and COSY_RS00875 and COSY_RS02965 | -
rxn00137_c0: Adenosine 3',5'-bisphosphate 3'-phosphohydrolase | H2O + Adenosine 3-5-bisphosphate -> Phosphate + AMP | cytosol | 3.1.3.7 | COSY_RS00545 | -
rxn02187_c0: 2-Acetolactate methylmutase | ALCTT <-> 2-Oxo-3-hydroxyisovalerate | cytosol | 5.4.99.3 | COSY_RS02050 | -
rxn05460_c0: 3-Oxooctodecanoyl-ACP:malonyl-[acyl-carrier-protein] C-acyltransferase (decarboxylating) | hexadecanoyl-acp + Malonyl-acyl-carrierprotein- -> CO2 + ACP + 3-Oxooctodecanoyl-ACP | cytosol | 2.3.1.0 | COSY_RS02600 and COSY_RS02215 | -
rxn05461_c0: 3-Hydroxyoctodecanoyl-ACP:NADP+ oxidoreductase | NADPH + H+ + 3-Oxooctodecanoyl-ACP <-> NADP + 3-Hydroxyoctodecanoyl-ACP | cytosol | 1.1.1.0 | COSY_RS04140 | -
rxn04132_c0: rxn04132 | H2O + 5-Hydroxyisourate -> CO2 + H+ + (R)-Allantoin | cytosol | - | - | -
rxn05445_c0: 4-methyl-trans-pent-2-enoyl-ACP:NAD+ oxidoreductase (A-specific) | NADH + H+ + 4-methyl-trans-pent-2-enoyl-ACP -> NAD + 4-methyl-pentanoyl-ACP | cytosol | 1.3.1.0 | COSY_RS03010 | -
rxn05413_c0: 4-methyl-pentanoyl-ACP:malonyl-[acyl-carrier-protein] C-acyltransferase (decarboxylating) | Malonyl-acyl-carrierprotein- + 4-methyl-pentanoyl-ACP -> CO2 + ACP + 6-methyl-3-oxo-heptanoyl-ACP | cytosol | 2.3.1.0 | COSY_RS02600 and COSY_RS02215 | -
rxn05414_c0: 6-methyl-3-oxo-heptanoyl-ACP:NADP+ oxidoreductase | NADPH + H+ + 6-methyl-3-oxo-heptanoyl-ACP <-> NADP + 6-methyl-3-hydroxy-heptanoyl-ACP | cytosol | 1.1.1.0 | COSY_RS04140 | -
rxn05449_c0: 12-methyl-trans-tridec-2-enoyl-ACP:NAD+ oxidoreductase (A-specific) | NADH + H+ + 12-methyl-trans-tridec-2-enoyl-ACP -> NAD + 12-methyl-tridecanoyl-ACP | cytosol | 1.3.1.0 | COSY_RS03010 | -
rxn05429_c0: 12-methyl-tridecanoyl-ACP:malonyl-[acyl-carrier-protein] C-acyltransferase (decarboxylating) | Malonyl-acyl-carrierprotein- + 12-methyl-tridecanoyl-ACP -> CO2 + ACP + 14-methyl-3-oxo-pentadecanoyl-ACP | cytosol | 2.3.1.0 | COSY_RS02600 and COSY_RS02215 | -
rxn05430_c0: 14-methyl-3-oxo-pentadecanoyl-ACP:NADP+ oxidoreductase | NADPH + H+ + 14-methyl-3-oxo-pentadecanoyl-ACP <-> NADP + 14-methyl-3-hydroxy-pentadecanoyl-ACP | cytosol | 1.1.1.0 | COSY_RS04140 | -
rxn10202_c0: glycerol-3-phosphate: acyl-coa acyltransferase (16:0) | H+ + Glycerol-3-phosphate + Palmitoyl-CoA -> CoA + 1-hexadecanoyl-sn-glycerol 3-phosphate | cytosol | 2.3.1.15 | COSY_RS02220 and COSY_RS04315 | -
rxn10211_c0: palmitoyl-1-acylglycerol-3-phosphate O-acyltransferase | Palmitoyl-CoA + 1-hexadecanoyl-sn-glycerol 3-phosphate -> CoA + 1,2-dihexadecanoyl-sn-glycerol 3-phosphate | cytosol | 2.3.1.51 | COSY_RS02235 | -
rxn00558_c0: D-glucose-6-phosphate aldose-ketose-isomerase | D-glucose-6-phosphate <-> D-fructose-6-phosphate | cytosol | 5.3.1.9 | COSY_RS04075 | -
rxn01241_c0: Dihydrolipoamide:NAD+ oxidoreductase | NAD + Dihydrolipoamide <-> NADH + H+ + Lipoamide | cytosol | 1.8.1.4 | COSY_RS04345 | -
rxn05447_c0: 8-methyl-trans-non-2-enoyl-ACP:NAD+ oxidoreductase (A-specific) | NADH + H+ + 8-methyl-trans-non-2-enoyl-ACP -> NAD + 8-methyl-nonanoyl-ACP | cytosol | 1.3.1.0 | COSY_RS03010 | -
rxn05421_c0: 8-methyl-nonanoyl-ACP:malonyl-[acyl-carrier-protein] C-acyltransferase (decarboxylating) | Malonyl-acyl-carrierprotein- + 8-methyl-nonanoyl-ACP -> CO2 + ACP + 10-methyl-3-oxo-undecanoyl-ACP | cytosol | 2.3.1.0 | COSY_RS02600 and COSY_RS02215 | -
rxn05422_c0: 10-methyl-3-oxo-undecanoyl-ACP:NADP+ oxidoreductase | NADPH + H+ + 10-methyl-3-oxo-undecanoyl-ACP <-> NADP + 10-methyl-3-hydroxy-undecanoyl-ACP | cytosol | 1.1.1.0 | COSY_RS04140 | -
rxn04133_c0: rxn04133 | H2O + 5-Hydroxyisourate -> CO2 + H+ + Allantoin | cytosol | - | - | -
rxn09296_c0: hydrogen peroxide reductase (thioredoxin) | H2O2 + trdrd -> 2 H2O + trdox | cytosol | 1.11.1.- | COSY_RS04570 and COSY_RS02180 and COSY_RS03340 | -
rxn06526_c0: protein-dithiol:NADP+ oxidoreductase | NADP + Protein dithiol <-> NADPH + H+ + Protein disulfide | cytosol | 1.8.1.8 | COSY_RS04820 | -
rxn05464_c0: trans-Octodec-2-enoyl-ACP:NAD+ oxidoreductase (A-specific) | NADH + H+ + trans-Octodec-2-enoyl-ACP -> NAD + Octodecanoyl-ACP | cytosol | 1.3.1.0 | COSY_RS03010 | -
rxn04675_c0: menaquinone biosynthesis protein-related | 2-Oxoglutarate + H+ + Isochorismate -> CO2 + Pyruvate + SHCHC | cytosol | 2.5.1.64, 4.1.1.71, 4.1.3.- | - | -
rxn02185_c0: 2-Acetolactate pyruvate-lyase (carboxylating) | TPP + ALCTT <-> Pyruvate + 2-Hydroxyethyl-ThPP | cytosol | 2.2.1.6 | COSY_RS02040 and COSY_RS02045 | -
rxn03194_c0: (S)-2-Aceto-2-hydroxybutanoate pyruvate-lyase (carboxylating) | 2-Oxobutyrate + 2-Hydroxyethyl-ThPP <-> TPP + 2-Aceto-2-hydroxybutanoate | cytosol | 2.2.1.6 | COSY_RS02040 and COSY_RS02045 | -
rxn10336_c0: stearoyl-cardiolipin synthase | 2 Phosphatidylglycerol dioctadecanoyl -> Glycerol + Stearoylcardiolipin (B. subtilis) | cytosol | - | - | -
rxn12239_c0: 4-hydroxy-benzyl-alcohol dehydrogenase | NAD + 4-Hydroxy-benzylalcohol -> NADH + H+ + p-Hydroxybenzaldehyde | cytosol | - | - | -
rxn12224_c0: 2-octaprenyl-6-methoxyphenol hydroxylase | O2 + 2-Octaprenyl-6-methoxyphenol -> H2O + 2-Octaprenyl-6-methoxy-1,4-benzoquinone | cytosol | - | - | -
rxn00125_c0: S-Adenosyl-L-methionine hydrolase | H+ + 5-Methylthioadenosine + L-Homoserine -> H2O + S-Adenosyl-L-methionine | cytosol | 3.3.1.2 | - | -
rxn13085_c0: Spermidine synthase | S-Adenosyl-L-methionine + Putrescine -> CO2 + 5-Methylthioadenosine + Spermidine | cytosol | - | - | -

Genes: COSY_RS03010, COSY_RS04470, COSY_RS04145, COSY_RS00670, COSY_RS00015, COSY_RS01425, COSY_RS01315, COSY_RS00005, COSY_RS01405, COSY_RS00610, COSY_RS02330, COSY_RS01480, COSY_RS02140, COSY_RS02585, COSY_RS03655, COSY_RS04720, COSY_RS01060, COSY_RS01390, COSY_RS00010, COSY_RS02600, COSY_RS02215, COSY_RS01660, COSY_RS02055, COSY_RS01820, COSY_RS01020, COSY_RS04510, COSY_RS00775, COSY_RS02220, COSY_RS04315, COSY_RS00130, COSY_RS02235, COSY_RS04140, COSY_RS04810, COSY_RS03830, COSY_RS03835, COSY_RS01870, COSY_RS00625, COSY_RS04665, COSY_RS02560, COSY_RS01625, COSY_RS03690, COSY_RS01290, COSY_RS03695, COSY_RS00955, COSY_RS00555, COSY_RS02835, COSY_RS00285, COSY_RS04735, COSY_RS00970, COSY_RS00170, COSY_RS00210, COSY_RS00175, COSY_RS00205, COSY_RS00200, COSY_RS00185, COSY_RS00895, COSY_RS00925, COSY_RS00905, COSY_RS00940, COSY_RS00860, COSY_RS04460, COSY_RS00845, COSY_RS02960, COSY_RS00885, COSY_RS00835, COSY_RS03055, COSY_RS01610, COSY_RS02975, COSY_RS03590, COSY_RS00495, COSY_RS04680, COSY_RS04480, COSY_RS00910, COSY_RS00890, COSY_RS00900, COSY_RS01585, COSY_RS03100, COSY_RS00855, COSY_RS03480, COSY_RS02970, COSY_RS00920, COSY_RS00935, COSY_RS00420, COSY_RS00620, COSY_RS01380, COSY_RS00850, COSY_RS01605, COSY_RS04055, COSY_RS00880, COSY_RS00660, COSY_RS00830, COSY_RS00960, COSY_RS02985, COSY_RS03360, COSY_RS00805, COSY_RS02170, COSY_RS04555, COSY_RS02130, COSY_RS03065, COSY_RS03060, COSY_RS00825, COSY_RS00870, COSY_RS00840, COSY_RS01575, COSY_RS02225, COSY_RS01600, COSY_RS02740, COSY_RS00950, COSY_RS04730, COSY_RS00965, COSY_RS00945, COSY_RS03440, COSY_RS00810, COSY_RS04155, COSY_RS04240, COSY_RS00025, COSY_RS03705, COSY_RS02620, COSY_RS00865, COSY_RS04010, COSY_RS04895, COSY_RS04475, COSY_RS03710, COSY_RS00915, COSY_RS01810, COSY_RS04245, COSY_RS04150, COSY_RS03700, COSY_RS00875, COSY_RS02965, COSY_RS00545, COSY_RS01965, COSY_RS02050, COSY_RS04075, COSY_RS04345, COSY_RS02040, COSY_RS02045, COSY_RS04570, COSY_RS02180, COSY_RS03340, COSY_RS04820